One subsystem of AGORA2 Escherichia coli 96 0939, a genome-scale metabolic model of Escherichia coli 96 0939, version 2.01: 9 reactions and 15 genes.

1. 3, 4-Dihydroxyphenylethyleneglycol:NAD+ Oxidoreductase, EC 1.1.1.1
   3,4-Dihydroxymandelaldehyde + H+ + NADH <-> 3,4-Dihydroxyphenylethyleneglycol + NAD+  (cytosol)
   Genes: BE40_RS04055 or BE40_RS22460 or BE40_RS00490 or BE40_RS16935 or BE40_RS15580

2. Gentisate:oxygen 1,2-oxidoreductase (decyclizing)
   2,5-dihydroxybenzoate + O2 <-> H+ + Maleylpyruvate  (cytosol)
   Genes: BE40_RS11205 or WP_000131688.1

3. 3-Maleylpyruvate cis-trans-isomerase
   Maleylpyruvate <-> 3-Fumarylpyruvate  (cytosol)
   Genes: WP_000861334.1

4. Arogenate dehydrogenase (NAD+), EC 1.3.1.43
   L-Arogenate + NAD+ <-> CO2 + NADH + L-tyrosine  (cytosol)
   Genes: 1005412.3.3472_10_23.peg

5. 2-iminoacetate synthase
   S-Adenosyl-L-methionine + NADPH + L-tyrosine <-> 5-Deoxyadenosine + H+ + Iminoglycine + L-methionine + NADP+ + p-Cresol  (cytosol)
   Genes: 1005412.3.5001.peg

6. Tyrosine Transaminase, EC 2.6.1.1, 2.6.1.5, 2.6.1.57, 2.6.1.9
   2-Oxoglutarate + L-tyrosine <-> 3-(4-hydroxyphenyl)pyruvate + L-glutamate  (cytosol)
   Genes: 1005412.3.2695_20.peg or 1005412.3.2901_16_21.peg or 1005412.3.2901_16_21.peg or 1005412.3.5086_16.peg

7. 4-Hydroxyphenylpyruvate:oxygen oxidoreductase (decarboxylating)
   2 3-(4-hydroxyphenyl)pyruvate + O2 -> 2 4-hydroxyphenylacetate + 2 CO2  (cytosol)
   Genes: WP_000815358.1

8. prephenate dehydrogenase, EC 1.3.1.12
   NAD+ + Prephenate -> 3-(4-hydroxyphenyl)pyruvate + CO2 + NADH  (cytosol)
   Genes: 1005412.3.3472_10_23.peg

9. PrephenateNADP+ oxidoreductase(decarboxylating), EC 1.3.1.13
   NADP+ + Prephenate -> 3-(4-hydroxyphenyl)pyruvate + CO2 + NADPH  (cytosol)
   Genes: BE40_RS08815

Subsystem: Tyrosine metabolism